Model Exported from COBRA Toolbox (SysBioGTU/iPc610-PrevotellaCopri): Spermidine and Putrescine Biosynthesis
Organism: an organism or community that the file does not name
4 reactions and 3 genes.

1. carboxyspermidine decarboxylase (CSPMDDC), EC 4.1.1, 4.1.1.96
   H+ + Carboxyspermidine => CO2 + Spermidine  (cytoplasm)
   Genes: nspC
   Note: Included by getModelFromHomology

2. Spermidine acetyltransferase (SPMDAT1), EC 2.3.1.57
   Acetyl-CoA + Spermidine => H+ + CoA + N1-Acetylspermidine  (cytoplasm)
   Genes: PREVCOP_04035
   Note: Included by getModelFromHomology

3. Spermidine acetyltransferase (N8) (SPMDAT2), EC 2.3.1.57, 2.6.1.29
   Acetyl-CoA + Spermidine => H+ + CoA + N8-Acetylspermidine  (cytoplasm)
   Genes: PREVCOP_04035
   Note: Included by getModelFromHomology

4. N-Carbamoylputrescine amidase (NCPTRCA)
   H2O + 2 H+ + N-Carbamoylputrescine => CO2 + Ammonium + Putrescine  (cytoplasm)
   Genes: PREVCOP_04635
   Note: Included by getModelFromHomology

Genes: nspC, PREVCOP_04635, PREVCOP_04035